A KEGG organism pathway
Organism: Streptococcus thermophilus ASCC 1275 (Prokaryotes > Bacteria > Bacilli > Streptococcus)
Derived from the reference map by orthology, which does not show that the pathway is active here.
Only part of this genome's gene assignments is listed here.

Reaction sequence 1:
1) IMP => Xanthosine 5'-phosphate. IMP + NAD+ + H2O <=> Xanthosine 5'-phosphate + NADH + H+ (R01130, EC 1.1.1.205). Catalysed by IMP dehydrogenase: T303_01035.
2) Xanthosine 5'-phosphate => GMP. ATP + Xanthosine 5'-phosphate + Ammonia <=> AMP + Diphosphate + GMP (R01230, EC 6.3.5.2). Catalysed by GMP synthase (glutamine-hydrolysing): T303_05575. Alternatively: ATP + Xanthosine 5'-phosphate + L-Glutamine + H2O <=> AMP + Diphosphate + GMP + L-Glutamate (R01231, EC 6.3.5.2). Catalysed by GMP synthase (glutamine-hydrolysing): T303_05575.
3) GMP <=> GDP. ATP + GMP <=> ADP + GDP (R00332, EC 2.7.4.8). Catalysed by guanylate kinase: T303_08035.
4) GDP <=> GTP. ATP + GDP <=> ADP + GTP (R00330, EC 2.7.4.6). Catalysed by nucleoside-diphosphate kinase: T303_05660.

Reaction sequence 2:
1) IMP => N6-(1,2-Dicarboxyethyl)-AMP. GTP + IMP + L-Aspartate <=> GDP + Orthophosphate + N6-(1,2-Dicarboxyethyl)-AMP (R01135, EC 6.3.4.4). Catalysed by adenylosuccinate synthase: T303_00655.
2) N6-(1,2-Dicarboxyethyl)-AMP => AMP. N6-(1,2-Dicarboxyethyl)-AMP <=> Fumarate + AMP (R01083, EC 4.3.2.2). Catalysed by adenylosuccinate lyase: T303_01405.
3) AMP <=> ADP. ATP + AMP <=> 2 ADP (R00127, EC 2.7.4.3). Catalysed by adenylate kinase: T303_00520.
4) ADP <=> ATP. ATP + NDP <=> ADP + Nucleoside triphosphate (R00331, EC 2.7.4.6). Catalysed by nucleoside-diphosphate kinase: T303_05660.

Reaction sequence 3:
1) ADP => dADP. dADP + Thioredoxin disulfide + H2O <=> Thioredoxin + ADP (R02017, EC 1.17.4.1). Catalysed by ribonucleoside-diphosphate reductase alpha chain: T303_07300; ribonucleoside-diphosphate reductase beta chain: T303_07305.
2) dADP <=> dATP. ATP + dADP <=> ADP + dATP (R01137, EC 2.7.4.6). Catalysed by nucleoside-diphosphate kinase: T303_05660.
3) New starting compound: GDP => dGDP. dGDP + Thioredoxin disulfide + H2O <=> GDP + Thioredoxin (R02019, EC 1.17.4.1). Catalysed by ribonucleoside-diphosphate reductase alpha chain: T303_07300; ribonucleoside-diphosphate reductase beta chain: T303_07305.
4) dGDP <=> dGTP. ATP + dGDP <=> ADP + dGTP (R01857, EC 2.7.4.6). Catalysed by nucleoside-diphosphate kinase: T303_05660.
5) New starting compound: CDP => dCDP. dCDP + Thioredoxin disulfide + H2O <=> Thioredoxin + CDP (R02024, EC 1.17.4.1). Catalysed by ribonucleoside-diphosphate reductase alpha chain: T303_07300; ribonucleoside-diphosphate reductase beta chain: T303_07305.
6) dCDP => dCTP. ATP + dCDP <=> ADP + dCTP (R02326, EC 2.7.4.6). Catalysed by nucleoside-diphosphate kinase: T303_05660.
7) New starting compound: UDP => dUDP. dUDP + Thioredoxin disulfide + H2O <=> Thioredoxin + UDP (R02018, EC 1.17.4.1). Catalysed by ribonucleoside-diphosphate reductase alpha chain: T303_07300; ribonucleoside-diphosphate reductase beta chain: T303_07305.
8) dUDP => dUTP. ATP + dUDP <=> ADP + dUTP (R02331, EC 2.7.4.6). Catalysed by nucleoside-diphosphate kinase: T303_05660.

Reaction sequence 4 (genes listed for only part of it):
1) 5-Phospho-alpha-D-ribose 1-diphosphate + L-Glutamine => 5-Phosphoribosylamine. 5-Phosphoribosylamine + Diphosphate + L-Glutamate <=> L-Glutamine + 5-Phospho-alpha-D-ribose 1-diphosphate + H2O (R01072, EC 2.4.2.14). Catalysed by amidophosphoribosyltransferase: T303_01340.
2) 5-Phosphoribosylamine => 5'-Phosphoribosylglycinamide. ATP + 5-Phosphoribosylamine + Glycine <=> ADP + Orthophosphate + 5'-Phosphoribosylglycinamide (R04144, EC 6.3.4.13). Catalysed by phosphoribosylamine---glycine ligase: T303_01380.
3) 5'-Phosphoribosylglycinamide => 5'-Phosphoribosyl-N-formylglycinamide. 10-Formyltetrahydrofolate + 5'-Phosphoribosylglycinamide <=> Tetrahydrofolate + 5'-Phosphoribosyl-N-formylglycinamide (R04325, EC 2.1.2.2). Catalysed by phosphoribosylglycinamide formyltransferase 1: T303_01350.
4) 5'-Phosphoribosyl-N-formylglycinamide => 2-(Formamido)-N1-(5'-phosphoribosyl)acetamidine. ATP + 5'-Phosphoribosyl-N-formylglycinamide + L-Glutamine + H2O <=> ADP + Orthophosphate + 2-(Formamido)-N1-(5'-phosphoribosyl)acetamidine + L-Glutamate (R04463, EC 6.3.5.3). Catalysed by phosphoribosylformylglycinamidine synthase: T303_01335.
5) 2-(Formamido)-N1-(5'-phosphoribosyl)acetamidine => Aminoimidazole ribotide. ATP + 2-(Formamido)-N1-(5'-phosphoribosyl)acetamidine <=> ADP + Orthophosphate + Aminoimidazole ribotide (R04208, EC 6.3.3.1). Catalysed by phosphoribosylformylglycinamidine cyclo-ligase: T303_01345.
6) Aminoimidazole ribotide => 5-Carboxyamino-1-(5-phospho-D-ribosyl)imidazole. ATP + Aminoimidazole ribotide + HCO3- <=> ADP + Orthophosphate + 5-Carboxyamino-1-(5-phospho-D-ribosyl)imidazole (R07404, EC 6.3.4.18). Catalysed by 5-(carboxyamino)imidazole ribonucleotide synthase: T303_01390.
7) 5-Carboxyamino-1-(5-phospho-D-ribosyl)imidazole <=> 1-(5-Phospho-D-ribosyl)-5-amino-4-imidazolecarboxylate. Reaction R07405.
8) 1-(5-Phospho-D-ribosyl)-5-amino-4-imidazolecarboxylate <=> 1-(5'-Phosphoribosyl)-5-amino-4-(N-succinocarboxamide)-imidazole. ATP + 1-(5-Phospho-D-ribosyl)-5-amino-4-imidazolecarboxylate + L-Aspartate <=> ADP + Orthophosphate + 1-(5'-Phosphoribosyl)-5-amino-4-(N-succinocarboxamide)-imidazole (R04591, EC 6.3.2.6). Catalysed by phosphoribosylaminoimidazole-succinocarboxamide synthase: T303_01330.
9) 1-(5'-Phosphoribosyl)-5-amino-4-(N-succinocarboxamide)-imidazole <=> 1-(5'-Phosphoribosyl)-5-amino-4-imidazolecarboxamide. 1-(5'-Phosphoribosyl)-5-amino-4-(N-succinocarboxamide)-imidazole <=> Fumarate + 1-(5'-Phosphoribosyl)-5-amino-4-imidazolecarboxamide (R04559, EC 4.3.2.2). Catalysed by adenylosuccinate lyase: T303_01405.
10) 1-(5'-Phosphoribosyl)-5-amino-4-imidazolecarboxamide => 1-(5'-Phosphoribosyl)-5-formamido-4-imidazolecarboxamide. 10-Formyltetrahydrofolate + 1-(5'-Phosphoribosyl)-5-amino-4-imidazolecarboxamide <=> Tetrahydrofolate + 1-(5'-Phosphoribosyl)-5-formamido-4-imidazolecarboxamide (R04560, EC 2.1.2.3). Catalysed by phosphoribosylaminoimidazolecarboxamide formyltransferase / IMP cyclohydrolase: purH (T303_01355).
11) 1-(5'-Phosphoribosyl)-5-formamido-4-imidazolecarboxamide <=> IMP. IMP + H2O <=> 1-(5'-Phosphoribosyl)-5-formamido-4-imidazolecarboxamide (R01127, EC 3.5.4.10). Catalysed by phosphoribosylaminoimidazolecarboxamide formyltransferase / IMP cyclohydrolase: purH.

Reaction sequence 5 (genes listed for only part of it):
1) AMP => IMP. Reaction R00181.
2) IMP => Inosine. IMP + H2O <=> Inosine + Orthophosphate (R01126, EC 3.1.3.5). Catalysed by 5'-nucleotidase / UDP-sugar diphosphatase: T303_05935.
3) From the substrate of step 1: AMP => Adenosine. AMP + H2O <=> Adenosine + Orthophosphate (R00183, EC 3.1.3.5). Catalysed by 5'-nucleotidase / UDP-sugar diphosphatase: T303_05935.
4) Adenosine => Inosine. Adenosine + H2O <=> Inosine + Ammonia (R01560, EC 3.5.4.4). Catalysed by adenosine deaminase: T303_04950.
5) Inosine <=> Hypoxanthine. Inosine + Orthophosphate <=> Hypoxanthine + alpha-D-Ribose 1-phosphate (R01863, EC 2.4.2.1). Catalysed by purine-nucleoside phosphorylase: T303_06445; purine-nucleoside phosphorylase: T303_06430.
6) Hypoxanthine => Xanthine. Reaction R01768 or R01769.
7) Xanthine => Urate. Reaction R02103 or R02107.

Reaction sequence 6 (genes listed for only part of it):
1) GMP => Guanosine. GMP + H2O <=> Guanosine + Orthophosphate (R01227, EC 3.1.3.5). Catalysed by 5'-nucleotidase / UDP-sugar diphosphatase: T303_05935.
2) Guanosine <=> Guanine. Guanosine + Orthophosphate <=> Guanine + alpha-D-Ribose 1-phosphate (R02147, EC 2.4.2.1). Catalysed by purine-nucleoside phosphorylase: T303_06445; purine-nucleoside phosphorylase: T303_06430.
3) Guanine => Xanthine. Reaction R01676.
4) Xanthine => Urate. Reaction R02103 or R02107.

Further reactions:
- 1-(5'-Phosphoribosyl)-5-amino-4-imidazolecarboxamide <=> 5-Amino-4-imidazolecarboxyamide. 1-(5'-Phosphoribosyl)-5-amino-4-imidazolecarboxamide + Diphosphate <=> 5-Amino-4-imidazolecarboxyamide + 5-Phospho-alpha-D-ribose 1-diphosphate (R04378, EC 2.4.2.7). Catalysed by adenine phosphoribosyltransferase: T303_06980.
- Hypoxanthine => IMP. IMP + Diphosphate <=> Hypoxanthine + 5-Phospho-alpha-D-ribose 1-diphosphate (R01132, EC 2.4.2.8). Catalysed by hypoxanthine phosphoribosyltransferase: T303_01150.
- Adenine <=> Deoxyadenosine. Deoxyadenosine + Orthophosphate <=> Adenine + 2-Deoxy-D-ribose 1-phosphate (R02557, EC 2.4.2.1). Catalysed by purine-nucleoside phosphorylase: T303_06445; purine-nucleoside phosphorylase: T303_06430.
- dAMP <=> dADP. ATP + dAMP <=> ADP + dADP (R01547, EC 2.7.4.3). Catalysed by adenylate kinase: T303_00520.
- dAMP <=> Deoxyadenosine. dAMP + H2O <=> Deoxyadenosine + Orthophosphate (R02088, EC 3.1.3.5). Catalysed by 5'-nucleotidase / UDP-sugar diphosphatase: T303_05935.
- Deoxyadenosine => Deoxyinosine. Deoxyadenosine + H2O <=> Deoxyinosine + Ammonia (R02556, EC 3.5.4.4). Catalysed by adenosine deaminase: T303_04950.
- Deoxyinosine <=> Hypoxanthine. Deoxyinosine + Orthophosphate <=> Hypoxanthine + 2-Deoxy-D-ribose 1-phosphate (R02748, EC 2.4.2.1). Catalysed by purine-nucleoside phosphorylase: T303_06445; purine-nucleoside phosphorylase: T303_06430.
- AMP <=> Adenine. AMP + Diphosphate <=> Adenine + 5-Phospho-alpha-D-ribose 1-diphosphate (R00190, EC 2.4.2.7). Catalysed by adenine phosphoribosyltransferase: T303_06980.
- Adenosine <=> Adenine. Adenosine + Orthophosphate <=> Adenine + alpha-D-Ribose 1-phosphate (R01561, EC 2.4.2.1). Catalysed by purine-nucleoside phosphorylase: T303_06445; purine-nucleoside phosphorylase: T303_06430.
- Xanthine => Xanthosine 5'-phosphate. Xanthosine 5'-phosphate + Diphosphate <=> Xanthine + 5-Phospho-alpha-D-ribose 1-diphosphate (R02142, EC 2.4.2.8). Catalysed by hypoxanthine phosphoribosyltransferase: T303_01150.
- Xanthosine 5'-phosphate => Xanthosine. Xanthosine 5'-phosphate + H2O <=> Xanthosine + Orthophosphate (R02719, EC 3.1.3.5). Catalysed by 5'-nucleotidase / UDP-sugar diphosphatase: T303_05935.
- Xanthosine <=> Xanthine. Xanthosine + Orthophosphate <=> Xanthine + alpha-D-Ribose 1-phosphate (R02297, EC 2.4.2.1). Catalysed by purine-nucleoside phosphorylase: T303_06445; purine-nucleoside phosphorylase: T303_06430.
- Urea => HCO3- + Ammonia. Urea + 2 H2O <=> HCO3- + 2 Ammonia (R13420, EC 3.5.1.5). Catalysed by urease subunit alpha: T303_02590; urease subunit beta: T303_02585; urease subunit gamma: ureA (T303_02580).
- ATP => dATP. ATP + Formate <=> dATP + CO2 + H2O (R11634, EC 1.1.98.6). Catalysed by ribonucleoside-triphosphate reductase (formate): T303_00780.
- Guanine => GMP. GMP + Diphosphate <=> Guanine + 5-Phospho-alpha-D-ribose 1-diphosphate (R01229, EC 2.4.2.8). Catalysed by hypoxanthine phosphoribosyltransferase: T303_01150.
- dGTP => dGMP. dGTP + H2O <=> dGMP + Diphosphate (R01855, EC 3.6.1.-). Catalysed by XTP/dITP diphosphohydrolase: T303_02485.
- dGMP <=> Deoxyguanosine. dGMP + H2O <=> Deoxyguanosine + Orthophosphate (R01968, EC 3.1.3.5). Catalysed by 5'-nucleotidase / UDP-sugar diphosphatase: T303_05935.
- dGMP <=> dGDP. ATP + dGMP <=> ADP + dGDP (R02090, EC 2.7.4.8). Catalysed by guanylate kinase: T303_08035.
- N6-Succino-2-amino-2'-deoxyadenylate => dZMP. N6-Succino-2-amino-2'-deoxyadenylate <=> dZMP + Fumarate (R12851, EC 4.3.2.2). Catalysed by adenylosuccinate lyase: T303_01405.
- dZMP => dZDP. dZMP + ATP <=> dZDP + ADP (R12852, EC 2.7.4.8). Catalysed by guanylate kinase: T303_08035.
- dZDP => dZTP. dZDP + ATP <=> dZTP + ADP (R12853, EC 2.7.4.6). Catalysed by nucleoside-diphosphate kinase: T303_05660.
- Deoxyguanosine <=> Guanine. Deoxyguanosine + Orthophosphate <=> Guanine + 2-Deoxy-D-ribose 1-phosphate (R01969, EC 2.4.2.1). Catalysed by purine-nucleoside phosphorylase: T303_06445; purine-nucleoside phosphorylase: T303_06430.
- GTP => Guanosine 3'-diphosphate 5'-triphosphate. ATP + GTP <=> AMP + Guanosine 3'-diphosphate 5'-triphosphate (R00429, EC 2.7.6.5). Catalysed by GTP diphosphokinase / guanosine-3',5'-bis(diphosphate) 3'-diphosphatase: T303_01980; GTP pyrophosphokinase: T303_08155.
- Guanosine 3',5'-bis(diphosphate) <=> GDP. Guanosine 3',5'-bis(diphosphate) + H2O <=> GDP + Diphosphate (R00336, EC 3.1.7.2). Catalysed by GTP diphosphokinase / guanosine-3',5'-bis(diphosphate) 3'-diphosphatase: T303_01980.
- GTP => dGTP. GTP + Formate <=> dGTP + CO2 + H2O (R11633, EC 1.1.98.6). Catalysed by ribonucleoside-triphosphate reductase (formate): T303_00780.
- IDP <=> ITP. ATP + IDP <=> ADP + ITP (R00722, EC 2.7.4.6). Catalysed by nucleoside-diphosphate kinase: T303_05660.
- ITP => IMP. ITP + H2O <=> IMP + Diphosphate (R00720, EC 3.6.1.66). Catalysed by XTP/dITP diphosphohydrolase: T303_02485.
- ADP-ribose => D-Ribose 5-phosphate. ADP-ribose + H2O <=> AMP + D-Ribose 5-phosphate (R01054, EC 3.6.1.13, 3.6.1.-). Catalysed by ADP-ribose diphosphatase: T303_03960.
- alpha-D-Ribose 1-phosphate <=> D-Ribose 5-phosphate (R01057, EC 5.4.2.2, 5.4.2.7). Catalysed by phosphoglucomutase: T303_05140; phosphopentomutase: T303_06455.
- XTP => Xanthosine 5'-phosphate. XTP + H2O <=> Xanthosine 5'-phosphate + Diphosphate (R02720, EC 3.6.1.66). Catalysed by XTP/dITP diphosphohydrolase: T303_02485.
- dIDP <=> dITP. ATP + dIDP <=> ADP + dITP (R03530, EC 2.7.4.6). Catalysed by nucleoside-diphosphate kinase: T303_05660.
- dITP => 2'-Deoxyinosine 5'-phosphate. dITP + H2O <=> 2'-Deoxyinosine 5'-phosphate + Diphosphate (R03531, EC 3.6.1.66). Catalysed by XTP/dITP diphosphohydrolase: T303_02485.
- 2',3'-Cyclic AMP => 3'-AMP. 2',3'-Cyclic AMP + H2O <=> 3'-AMP (R03537, EC 3.1.4.16). Catalysed by 2',3'-cyclic-nucleotide 2'-phosphodiesterase / 3'-nucleotidase: cpdB (T303_01970).
- 3'-AMP => Adenosine. 3'-AMP + H2O <=> Adenosine + Orthophosphate (R01562, EC 3.1.3.6). Catalysed by 2',3'-cyclic-nucleotide 2'-phosphodiesterase / 3'-nucleotidase: cpdB.
- 2',3'-Cyclic GMP => Guanosine 3'-phosphate. 2',3'-Cyclic GMP + H2O <=> Guanosine 3'-phosphate (R05135, EC 3.1.4.16). Catalysed by 2',3'-cyclic-nucleotide 2'-phosphodiesterase / 3'-nucleotidase: cpdB.
- Guanosine 3'-phosphate => Guanosine. Guanosine 3'-phosphate + H2O <=> Guanosine + Orthophosphate (R02148, EC 3.1.3.6). Catalysed by 2',3'-cyclic-nucleotide 2'-phosphodiesterase / 3'-nucleotidase: cpdB.

The pathway described above: Purine metabolism - Streptococcus thermophilus ASCC 1275
KEGG pathway sthe00230
Class: Metabolism > Nucleotide metabolism

Modules complete in this genome:
- Adenine ribonucleotide biosynthesis, IMP => ADP,ATP (M00049)
- Guanine ribonucleotide biosynthesis, IMP => GDP,GTP (M00050)
- Deoxyribonucleotide biosynthesis, ADP/GDP/CDP/UDP => dATP/dGTP/dCTP/dUTP (M00053)
